agita_genomic (mishakula-group/Dechloromonas_agitata_GSM): FOLATE-SYN-GS1
Organism: an organism or community that the file does not name
21 reactions and 6 genes.

1. 10-Formyltetrahydrofolate:L-glutamate ligase (ADP-forming) (rxn01210_c0), EC 6.3.2.12
   ATP-c0 + L-Glutamate-c0 + 10-Formyltetrahydrofolate-c0 => Phosphate-c0 + H+-c0 + ADP-c0 + 10-Formyl-THF-L-glutamate  (cytosol)
   Genes: NZ_KI912532_1_94190_92892

2. 5,6,7,8-tetrahydrofolate:NADP+ oxidoreductase (DHFR), EC 1.5.1.3, 1.5.1.4
   NADP-c0 + Tetrahydrofolate <=> H+-c0 + NADPH-c0 + Dihydrofolate-c0  (cytosol)
   Genes: NZ_KI912532_1_1502968_1502504

3. dihydrofolate:NAD+ oxidoreductase (DHFOR), EC 1.5.1.3, 1.5.1.4
   NAD-c0 + Dihydrofolate-c0 <=> H+-c0 + NADH-c0 + Folate-c0  (cytosol)
   Genes: NZ_KI912532_1_1502968_1502504

4. 5,6,7,8-tetrahydrofolate:NADP+ oxidoreductase (THFOR2), EC 1.5.1.3, 1.5.1.4
   2 H+-c0 + 2 NADPH-c0 + Folate-c0 <=> 2 NADP-c0 + Tetrahydrofolate  (cytosol)
   Genes: NZ_KI912532_1_1502968_1502504

5. 5,6,7,8-tetrahydrofolate:NAD+ oxidoreductase (DHFR2i), EC 1.5.1.3, 1.5.1.4
   NAD-c0 + Tetrahydrofolate => H+-c0 + NADH-c0 + Dihydrofolate-c0  (cytosol)
   Genes: NZ_KI912532_1_1502968_1502504 Closed in the default model.

6. dihydrofolate:NADP+ oxidoreductase (DHFOR2), EC 1.5.1.3, 1.5.1.4
   NADP-c0 + Dihydrofolate-c0 => H+-c0 + NADPH-c0 + Folate-c0  (cytosol)
   Genes: NZ_KI912532_1_1502968_1502504 Closed in the default model.

7. formamidopyrimidine nucleoside triphosphate amidohydrolase (rxn03419_c0), EC 3.5.4.16
   H2O-c0 + Formamidopyrimidine nucleoside triphosphate-c0 <=> H+-c0 + Formate-c0 + 2,5-Diaminopyrimidine nucleoside triphosphate-c0  (cytosol)
   Genes: NZ_KI912532_1_3434275_3435048 or NZ_KI912532_1_389868_389116

8. 2,5-Diaminopyrimidine nucleoside triphosphate mutase (r0777), EC 3.5.4.16
   2,5-Diaminopyrimidine nucleoside triphosphate-c0 <=> 2,5-Diamino-6-(5'-triphosphoryl-3',4'-trihydroxy-2'-oxopentyl)- amino-4-oxopyrimidine-c0  (cytosol)
   Genes: NZ_KI912532_1_3434275_3435048 or NZ_KI912532_1_389868_389116

9. 2-Amino-4-hydroxy-6-(erythro-1,2,3-trihydroxypropyl) dihydropteridine triphosphate hydrolase (r0708), EC 3.5.4.16
   2,5-Diamino-6-(5'-triphosphoryl-3',4'-trihydroxy-2'-oxopentyl)- amino-4-oxopyrimidine-c0 => H2O-c0 + 7,8-Dihydroneopterin 3'-triphosphate-c0  (cytosol)
   Genes: NZ_KI912532_1_3434275_3435048 or NZ_KI912532_1_389868_389116

10. 2-Amino-4-hydroxy-6-(erythro-1,2,3-trihydroxypropyl) dihydropteridine triphosphate phosphohydrolase (alkaline optimum) (rxn03167_c0), EC 3.1.3.2, 3.1.3.1
   3 H2O-c0 + 7,8-Dihydroneopterin 3'-triphosphate-c0 => 3 Phosphate-c0 + 2 H+-c0 + Dihydroneopterin-c0  (cytosol)
   Genes: NZ_KI912532_1_2383182_2383916

11. 2-amino-4-hydroxy-6-(D-erythro-1,2,3-trihydroxypropyl)-7,8-dihydropteridine glycolaldehyde-lyase (rxn02504_c0), EC 4.1.2.25
   Dihydroneopterin-c0 => Glycolaldehyde-c0 + 6-hydroxymethyl dihydropterin-c0  (cytosol)

12. 2-amino-4-hydroxy-6-hydroxymethyl-7,8-dihydropteridine:4-aminobenzoate 2-amino-4-hydroxydihydropteridine-6-methenyltransferase (rxn02200_c0), EC 2.5.1.15
   ABEE-c0 + 6-hydroxymethyl dihydropterin-c0 => H2O-c0 + Dihydropteroate-c0  (cytosol)
   Genes: NZ_KI912532_1_26137_25334

13. 7,8-dihydropteroate:L-glutamate ligase (ADP-forming) (rxn01603_c0), EC 6.3.2.12
   ATP-c0 + L-Glutamate-c0 + Dihydropteroate-c0 => Phosphate-c0 + H+-c0 + ADP-c0 + Dihydrofolate-c0  (cytosol)
   Genes: NZ_KI912532_1_94190_92892

14. GTP 7,8-8,9-dihydrolase (GTPCI), EC 3.5.4.16
   H2O-c0 + GTP-c0 => 2 H+-c0 + Formate-c0 + 7,8-Dihydroneopterin 3'-triphosphate-c0  (cytosol)
   Genes: NZ_KI912532_1_3434275_3435048 or NZ_KI912532_1_389868_389116

15. GTP 8,9-hydrolase (rxn00302_c0), EC 3.5.4.16
   H2O-c0 + GTP-c0 => H+-c0 + Formamidopyrimidine nucleoside triphosphate-c0  (cytosol)
   Genes: NZ_KI912532_1_3434275_3435048 or NZ_KI912532_1_389868_389116

16. Glycerone phosphate phosphohydrolase (ALKP), EC 3.1.3.2
   H2O-c0 + Glycerone-phosphate-c0 => Phosphate-c0 + Glycerone-c0  (cytosol)
   Genes: NZ_KI912532_1_2383182_2383916

17. thiamin monophosphate phosphohydrolase (rxn01539_c0), EC 3.1.3.2
   H2O-c0 + Thiamine phosphate-c0 => Phosphate-c0 + Thiamin-c0  (cytosol)
   Genes: NZ_KI912532_1_2383182_2383916

18. 4-Nitrophenyl phosphate phosphohydrolase (rxn02166_c0), EC 3.1.3.2
   H2O-c0 + 4-Nitrophenyl phosphate-c0 => Phosphate-c0 + PNP  (cytosol)
   Genes: NZ_KI912532_1_2383182_2383916

19. alkaline phosphatase (rxn25123_c0), EC 3.1.3.2, 3.1.3.1
   H2O-c0 + ethylphosphate => Phosphate-c0 + Ethanol-c0  (cytosol)
   Genes: NZ_KI912532_1_2383182_2383916

20. 5,6,7,8-tetrahydrofolate:NAD+ oxidoreductase (THFOR1), EC 1.5.1.3, 1.5.1.4
   2 NAD-c0 + Tetrahydrofolate => 2 H+-c0 + 2 NADH-c0 + Folate-c0  (cytosol)
   Genes: NZ_KI912532_1_1502968_1502504 Closed in the default model.

21. 2-amino-4-hydroxy-6-hydroxymethyl-7,8-dihydropteridine-diphosphate:4-aminobenzoate 2-amino-4-hydroxydihydropteridine-6-methenyltransferase (rxn02201_c0), EC 2.5.1.15
   ABEE-c0 + 2-Amino-4-hydroxy-6-hydroxymethyl-7-8-dihydropteridinediphosphate-c0 => PPi-c0 + H+-c0 + Dihydropteroate-c0  (cytosol)
   Genes: NZ_KI912532_1_26137_25334